Cardiolipin Biosynthesis CL(8:0/8:0/a-15:0/i-22:0) (SMP0288678, PW290559)

Organism: Homo sapiens
Category: Metabolite Pathway / Metabolic

Summary:
Cardiolipin (CL) is an important component of the inner mitochondrial membrane where it constitutes about 20% of the total lipid composition. It is essential for the optimal function of numerous enzymes that are involved in mitochondrial energy metabolism (Wikipedia). Cardiolipin biosynthesis occurs mainly in the mitochondria, but there also exists an alternative synthesis route for CDP-diacylglycerol that takes place in the endoplasmic reticulum. This second route may supplement this pathway. All membrane-localized enzymes are coloured dark green in the image. First, dihydroxyacetone phosphate (or glycerone phosphate) from glycolysis is used by the cytosolic enzyme glycerol-3-phosphate dehydrogenase [NAD(+)] to synthesize sn-glycerol 3-phosphate. Second, the mitochondrial outer membrane enzyme glycerol-3-phosphate acyltransferase esterifies an acyl-group to the sn-1 position of sn-glycerol 3-phosphate to form 1-acyl-sn-glycerol 3-phosphate (lysophosphatidic acid or LPA). Third, the enzyme 1-acyl-sn-glycerol-3-phosphate acyltransferase converts LPA into phosphatidic acid (PA or 1,2-diacyl-sn-glycerol 3-phosphate) by esterifying an acyl-group to the sn-2 position of the glycerol backbone. PA is then transferred to the inner mitochondrial membrane to continue cardiolipin synthesis. Fourth, magnesium-dependent phosphatidate cytidylyltransferase catalyzes the conversion of PA into CDP-diacylglycerol. Fifth, CDP-diacylglycerol--glycerol-3-phosphate 3-phosphatidyltransferase synthesizes phosphatidylglycerophosphate (PGP). Sixth, phosphatidylglycerophosphatase and protein-tyrosine phosphatase dephosphorylates PGP to form phosphatidylglycerol (PG). Last, cardiolipin synthase catalyzes the synthesis of cardiolipin by transferring a phosphatidyl group from a second CDP-diacylglycerol to PG. It requires a divalent metal cation cofactor.

Reactions among these elements:
1. Dihydroxyacetone phosphate + NADH => Glycerol 3-phosphate + NAD; catalysed by Glycerol-3-phosphate dehydrogenase [NAD(+)], cytoplasmic (GPD1)
2. Octanoyl-CoA + Glycerol 3-phosphate => Coenzyme A + LysoPA(8:0/0:0); catalysed by Glycerol-3-phosphate acyltransferase (GPAM)
3. LysoPA(8:0/0:0) + Octanoyl-CoA => Coenzyme A + PA(8:0/8:0); catalysed by 1-Acyl-sn-glycerol-3-phosphate acyltransferase epsilon

Proteins:
Glycerol-3-phosphate dehydrogenase [NAD(+)], cytoplasmic (GPD1, P21695); 1-Acyl-sn-glycerol-3-phosphate acyltransferase epsilon (AGPAT5, Q9NUQ2); Phosphatidate cytidylyltransferase 2 (CDS2, O95674); CDP-diacylglycerol--glycerol-3-phosphate 3-phosphatidyltransferase, mitochondrial (PGS1, Q32NB8); Phosphatidylglycerophosphatase and protein-tyrosine phosphatase 1 (PTPMT1, Q8WUK0); Cardiolipin synthase (CRLS1, Q9UJA2); Glycerol-3-phosphate acyltransferase

Genes in the diagram:
GPAM

Metabolites:
CDP-DG(a-15:0/i-22:0); Coenzyme A; Cytidine monophosphate; Cytidine triphosphate; Dihydroxyacetone phosphate; Glycerol 3-phosphate; Hydrogen Ion; LysoPA(8:0/0:0); NAD; NADH; Octanoyl-CoA; PA(8:0/8:0); PG(16:0/16:0); Phosphate; Pyrophosphate; Water

References:
PMID 16678169, PMID 21173190, PMID 22409430, PMID 18238778, PMID 24549054, PMID 7772607, PMID 14702039, PMID 17974005